# Cardiolipin Biosynthesis CL(18:2(9Z,12Z)/18:1(9Z)/18:1(9Z)/16:1(9Z)) (SMP0079565, PW080581)

Organism: Bos taurus
Category: Metabolic
Propagated by homology from PW030244

## Summary
Cardiolipin (CL) is an important component of the inner mitochondrial membrane where it constitutes about 20% of the total lipid composition. It is essential for the optimal function of numerous enzymes that are involved in mitochondrial energy metabolism. (Wikipedia) Cardiolipin biosynthesis occurs mainly in the mitochondria, but there also exists an alternative synthesis route for CDP-diacylglycerol that takes place in the endoplasmic reticulum. This second route may supplement this pathway. All membrane-localized enzymes are coloured dark green in the image. First, dihydroxyacetone phosphate (or glycerone phosphate) from glycolysis is used by the cytosolic enzyme glycerol-3-phosphate dehydrogenase [NAD(+)] to synthesize sn-glycerol 3-phosphate. Second, the mitochondrial outer membrane enzyme glycerol-3-phosphate acyltransferase esterifies an acyl-group to the sn-1 position of sn-glycerol 3-phosphate to form 1-acyl-sn-glycerol 3-phosphate (lysophosphatidic acid or LPA). Third, the enzyme 1-acyl-sn-glycerol-3-phosphate acyltransferase converts LPA into phosphatidic acid (PA or 1,2-diacyl-sn-glycerol 3-phosphate) by esterifying an acyl-group to the sn-2 position of the glycerol backbone. PA is then transferred to the inner mitochondrial membrane to continue cardiolipin synthesis. Fourth, magnesium-dependent phosphatidate cytidylyltransferase catalyzes the conversion of PA into CDP-diacylglycerol. Fifth, CDP-diacylglycerol--glycerol-3-phosphate 3-phosphatidyltransferase synthesizes phosphatidylglycerophosphate (PGP). Sixth, phosphatidylglycerophosphatase and protein-tyrosine phosphatase dephosphorylates PGP to form phosphatidylglycerol (PG). Last, cardiolipin synthase catalyzes the synthesis of cardiolipin by transferring a phosphatidyl group from a second CDP-diacylglycerol to PG. It requires a divalent metal cation cofactor.

## Proteins
Glycerol-3-phosphate dehydrogenase [NAD(+)], cytoplasmic (GPD1, Q5EA88); Phosphatidate cytidylyltransferase 2 (CDS2, A0JNC1); Dihydroxyacetone phosphate acyltransferase (GNPAT, A4IF87); CDP-diacylglycerol--glycerol-3-phosphate 3-phosphatidyltransferase, mitochondrial (PGS1, Q2KJ28); CRLS1 protein (CRLS1, A5PJS7); Protein tyrosine phosphatase, mitochondrial 1 (PTPMT1, Q2NKZ7); 1-acyl-sn-glycerol-3-phosphate acyltransferase delta (AGPAT4, Q5E9R2)

## Metabolites
CDP-DG(18:1(9Z)/16:1(9Z)); CDP-DG(18:2(9Z,12Z)/18:1(9Z)); CL(18:2(9Z,12Z)/18:1(9Z)/18:1(9Z)/16:1(9Z)); Coenzyme A; Cytidine monophosphate; Cytidine triphosphate; Dihydroxyacetone phosphate; Glycerol 3-phosphate; Hydrogen Ion; LPA(18:2(9Z,12Z)/0:0); Linoleoyl-CoA; NAD; NADH; Oleoyl-CoA; PA(18:2(9Z,12Z)/18:1(9Z)); PG(18:2(9Z,12Z)/18:1(9Z)); PGP(18:2(9Z,12Z)/18:1(9Z)); Phosphate; Pyrophosphate; Water

## Reactions and transport
1. NADH + Dihydroxyacetone phosphate + Hydrogen Ion => NAD + Glycerol 3-phosphate; enzyme: Glycerol-3-phosphate dehydrogenase [NAD(+)], cytoplasmic (GPD1)
2. Linoleoyl-CoA + Glycerol 3-phosphate => Coenzyme A + LPA(18:2(9Z,12Z)/0:0); enzyme: Dihydroxyacetone phosphate acyltransferase (GNPAT)
3. Oleoyl-CoA + LPA(18:2(9Z,12Z)/0:0) => Coenzyme A + PA(18:2(9Z,12Z)/18:1(9Z)); enzyme: 1-acyl-sn-glycerol-3-phosphate acyltransferase delta (AGPAT4)
4. Transport: PA(18:2(9Z,12Z)/18:1(9Z)) [Mitochondrial Outer Membrane] => PA(18:2(9Z,12Z)/18:1(9Z)) [Mitochondrial Inner Membrane]
5. Cytidine triphosphate + PA(18:2(9Z,12Z)/18:1(9Z)) => CDP-DG(18:2(9Z,12Z)/18:1(9Z)) + Pyrophosphate; enzyme: Phosphatidate cytidylyltransferase 2 (CDS2); EC 2.7.7.41
6. CDP-DG(18:2(9Z,12Z)/18:1(9Z)) + Glycerol 3-phosphate => Cytidine monophosphate + PGP(18:2(9Z,12Z)/18:1(9Z)); enzyme: CDP-diacylglycerol--glycerol-3-phosphate 3-phosphatidyltransferase, mitochondrial (PGS1); EC 2.7.8.5
7. Water + PGP(18:2(9Z,12Z)/18:1(9Z)) => PG(18:2(9Z,12Z)/18:1(9Z)) + Phosphate; enzyme: Protein tyrosine phosphatase, mitochondrial 1 (PTPMT1)
8. PG(18:2(9Z,12Z)/18:1(9Z)) + CDP-DG(18:1(9Z)/16:1(9Z)) => Cytidine monophosphate + CL(18:2(9Z,12Z)/18:1(9Z)/18:1(9Z)/16:1(9Z)); enzyme: CRLS1 protein (CRLS1)

## Linked pathways
Glycolysis via Dihydroxyacetone phosphate

## References
PMID 22409430